bin25.mdl (vicru93/Community-scale-metabolic-modelling-in-AD): Transport, Outer Membrane Porin
Organism: an organism or community that the file does not name
6 reactions.
The model file names no subsystems; reactions are grouped by the subsystem or pathway that their identifiers have in BiGG, VMH, KEGG or MetaCyc, so a group may be only a fragment of its pathway.

1. acetaldehyde transport via diffusion (extracellular to periplasm) (rxn08032_c0)
   Acetaldehyde [cytosol] <-> Acetaldehyde [extracellular space]
   MetaNetX MNXR95212

2. hydrogen transport via diffusion (extracellular to periplasm) (rxn08691_c0)
   H2 [cytosol] <-> H2 [extracellular space]
   MetaNetX MNXR100495

3. nitrious oxide transport via diffusion (extracellular to periplasm) (rxn08966_c0)
   Nitrous oxide [cytosol] <-> Nitrous oxide [extracellular space]
   MetaNetX MNXR101797

4. h2s transport (periplasm) (rxn08689_c0)
   H2S [cytosol] <-> H2S [extracellular space]
   MetaNetX MNXR100494

5. sulfite transport via diffusion (extracellular to periplasm) (rxn09260_c0)
   Sulfite [cytosol] <-> Sulfite [extracellular space]
   MetaNetX MNXR104460

6. thiosulfate transport via diffusion (extracellular to periplasm) (rxn09330_c0)
   H2S2O3 [cytosol] <-> H2S2O3 [extracellular space]
   MetaNetX MNXR104966